Nucleotide metabolism - Paramicrobacterium salitolerans CJ85
KEGG pathway psae01232
Organism: Paramicrobacterium salitolerans CJ85
Projected from a reference pathway through KEGG orthologs, so not all of it need apply to this organism.
Only part of this genome's gene assignments is listed here.
Class: Pathway map

Reactions
* Xanthosine 5'-phosphate => GMP. ATP + Xanthosine 5'-phosphate + Ammonia <=> AMP + Diphosphate + GMP (R01230, EC 6.3.5.2). Catalysed by GMP synthase (glutamine-hydrolysing): guaA (ACSAGD_02845).
* Xanthosine 5'-phosphate => GMP. ATP + Xanthosine 5'-phosphate + L-Glutamine + H2O <=> AMP + Diphosphate + GMP + L-Glutamate (R01231, EC 6.3.5.2). Catalysed by GMP synthase (glutamine-hydrolysing): guaA.
* Hypoxanthine => IMP. IMP + Diphosphate <=> Hypoxanthine + 5-Phospho-alpha-D-ribose 1-diphosphate (R01132, EC 2.4.2.8). Catalysed by hypoxanthine phosphoribosyltransferase: hpt (ACSAGD_10965).
* Guanine => GMP. GMP + Diphosphate <=> Guanine + 5-Phospho-alpha-D-ribose 1-diphosphate (R01229, EC 2.4.2.8). Catalysed by hypoxanthine phosphoribosyltransferase: hpt.
* Xanthine => Xanthosine 5'-phosphate. Xanthosine 5'-phosphate + Diphosphate <=> Xanthine + 5-Phospho-alpha-D-ribose 1-diphosphate (R02142, EC 2.4.2.8). Catalysed by hypoxanthine phosphoribosyltransferase: hpt.
